# Cardiolipin Biosynthesis CL(18:1(9Z)/18:3(9Z,12Z,15Z)/18:3(9Z,12Z,15Z)/20:0) (SMP0081682, PW082698)

Organism: Arabidopsis thaliana
Category: Metabolic

## Reactions
1. NADH + Dihydroxyacetone phosphate + Hydrogen Ion => NAD + Glycerol 3-phosphate; enzyme: Glycerol-3-phosphate dehydrogenase [NAD(+)], chloroplastic (DHAPRD)
2. Oleoyl-CoA + Glycerol 3-phosphate => Coenzyme A + LPA(18:1(9Z)/0:0); enzyme: glycerol-3-phosphate acyltransferase 1 (GPAT1)
3. LPA(18:1(9Z)/0:0) + alpha-Linolenoyl-CoA => Coenzyme A + PA(18:1(9Z)/18:3(9Z,12Z,15Z)); enzyme: 1-acyl-sn-glycerol-3-phosphate acyltransferase 3 (LPAT3)
4. Transport: PA(18:1(9Z)/18:3(9Z,12Z,15Z)) [Mitochondrial Outer Membrane] => PA(18:1(9Z)/18:3(9Z,12Z,15Z)) [Mitochondrial Inner Membrane]
5. Cytidine triphosphate + PA(18:1(9Z)/18:3(9Z,12Z,15Z)) => CDP-DG(18:1(9Z)/18:3(9Z,12Z,15Z)) + Pyrophosphate; enzyme: Phosphatidate cytidylyltransferase 1 (CDS1); EC 2.7.7.41
6. CDP-DG(18:1(9Z)/18:3(9Z,12Z,15Z)) + Glycerol 3-phosphate => Cytidine monophosphate + PGP(18:1(9Z)/18:3(9Z,12Z,15Z)); enzyme: CDP-diacylglycerol--glycerol-3-phosphate 3-phosphatidyltransferase 1, chloroplastic (PGP1); EC 2.7.8.5
7. Water + PGP(18:1(9Z)/18:3(9Z,12Z,15Z)) => PG(18:1(9Z)/18:3(9Z,12Z,15Z)) + Phosphate; enzyme: Putative dual specificity protein phosphatase DSP8 (AT2G35680)
8. PG(18:1(9Z)/18:3(9Z,12Z,15Z)) + CDP-DG(18:3(9Z,12Z,15Z)/20:0) => Cytidine monophosphate + CL(18:1(9Z)/18:3(9Z,12Z,15Z)/18:3(9Z,12Z,15Z)/20:0); enzyme: Cardiolipin synthase (CMP-forming), mitochondrial (CLS)

## Linked pathways
Glycolysis via Dihydroxyacetone phosphate

## Proteins
Cardiolipin synthase (CMP-forming), mitochondrial (CLS, Q93YW7); Phosphatidate cytidylyltransferase 1 (CDS1, O04928); 1-acyl-sn-glycerol-3-phosphate acyltransferase 3 (LPAT3, Q9SYC8); Putative dual specificity protein phosphatase DSP8 (AT2G35680, Q9ZQP1); glycerol-3-phosphate acyltransferase 1 (GPAT1, Q9SHJ5); CDP-diacylglycerol--glycerol-3-phosphate 3-phosphatidyltransferase 1, chloroplastic (PGP1, O80952); Glycerol-3-phosphate dehydrogenase [NAD(+)] 1, chloroplastic (DHAPRD, Q9SCX9)

## Metabolites
CDP-DG(18:1(9Z)/18:3(9Z,12Z,15Z)); CDP-DG(18:3(9Z,12Z,15Z)/20:0); CL(18:1(9Z)/18:3(9Z,12Z,15Z)/18:3(9Z,12Z,15Z)/20:0); Coenzyme A; Cytidine monophosphate; Cytidine triphosphate; Dihydroxyacetone phosphate; Glycerol 3-phosphate; Hydrogen Ion; LPA(18:1(9Z)/0:0); NAD; NADH; Oleoyl-CoA; PA(18:1(9Z)/18:3(9Z,12Z,15Z)); PG(18:1(9Z)/18:3(9Z,12Z,15Z)); PGP(18:1(9Z)/18:3(9Z,12Z,15Z)); Phosphate; Pyrophosphate; Water; alpha-Linolenoyl-CoA

## Summary
Cardiolipin (CL) is an important component of the inner mitochondrial membrane, and it is essential for the optimal function of numerous enzymes that are involved in mitochondrial energy metabolism (Wikipedia). Cardiolipin biosynthesis occurs mainly in the mitochondria. All membrane-localized enzymes are coloured dark green in the image. First, dihydroxyacetone phosphate (or glycerone phosphate) from glycolysis is used by the chloroplastic enzyme glycerol-3-phosphate dehydrogenase [NAD(+)] to synthesize sn-glycerol 3-phosphate. Second, the mitochondrial enzyme glycerol-3-phosphate acyltransferase esterifies an acyl-group to the sn-1 position of sn-glycerol 3-phosphate to form 1-acyl-sn-glycerol 3-phosphate (lysophosphatidic acid or LPA). Third, the enzyme 1-acyl-sn-glycerol-3-phosphate acyltransferase converts LPA into phosphatidic acid (PA or 1,2-diacyl-sn-glycerol 3-phosphate) by esterifying an acyl-group to the sn-2 position of the glycerol backbone. PA is then transferred to the inner mitochondrial membrane to continue cardiolipin synthesis. Fourth, magnesium-dependent phosphatidate cytidylyltransferase catalyzes the conversion of PA into CDP-diacylglycerol. Fifth, CDP-diacylglycerol--glycerol-3-phosphate 3-phosphatidyltransferase synthesizes phosphatidylglycerophosphate (PGP). Sixth, phosphatidylglycerophosphatase and protein-tyrosine phosphatase dephosphorylates PGP to form phosphatidylglycerol (PG). Last, cardiolipin synthase catalyzes the synthesis of cardiolipin by transferring a phosphatidyl group from a second CDP-diacylglycerol to PG. It requires a divalent metal cation cofactor.